Glycine and Serine Metabolism in Alistipes shahii WAL 8301
Subsystem of EMBL GEMs Alistipes shahii WAL 8301, a genome-scale metabolic model of Alistipes shahii WAL 8301. It holds 9 reactions and 9 genes.
The model file names no subsystems; reactions are grouped by the subsystem or pathway that their identifiers have in BiGG, VMH, KEGG or MetaCyc, so a group may be only a fragment of its pathway.

1. Alanine glyoxylate aminotransferase  irreversible (AGTi), EC 2.6.1.44
   L-Alanine + Glyoxylate <-> Glycine + Pyruvate  (cytosol)

2. Glycine hydroxymethyltransferase, reversible (GHMT2r), EC 2.1.2.1
   L-Serine + 5,6,7,8-Tetrahydrofolate <-> Glycine + H2O + 5,10-Methylenetetrahydrofolate  (cytosol)
   Genes: glyA

3. Glycine C-acetyltransferase (GLYAT), EC 2.3.1.37
   Acetyl-CoA + Glycine <-> L-2-Amino-3-oxobutanoate + CoA  (cytosol)
   Genes: NQ492_RS08825 or kbl

4. D-serine dehydrogenase (DSERDHr)
   NADP+ + D-Serine <-> 2-Aminomalonate semialdehyde + H+ + NADPH  (cytosol)
   Genes: NQ492_RS06515

5. L-serine dehydrogenase (LSERDHr), EC 1.1.1.276
   NADP+ + L-Serine <-> 2-Aminomalonate semialdehyde + H+ + NADPH  (cytosol)
   Genes: NQ492_RS06515

6. Phosphoglycerate dehydrogenase (PGCD), EC 1.1.1.95
   3-Phospho-D-glycerate + NAD+ -> 3-Phosphohydroxypyruvate + H+ + NADH  (cytosol)
   Genes: NQ492_RS15960

7. Phosphoserine transaminase (PSERT), EC 2.6.1.52
   3-Phosphohydroxypyruvate + L-Glutamate -> 2-Oxoglutarate + O-Phospho-L-serine  (cytosol)
   Genes: serC

8. Phosphoserine phosphatase (L-serine) (PSP_L), EC 3.1.3.3
   H2O + O-Phospho-L-serine -> Phosphate + L-Serine  (cytosol)
   Genes: serB

9. L-serine deaminase (SERD_L), EC 4.3.1.19
   L-Serine -> Ammonium + Pyruvate  (cytosol)
   Genes: NQ492_RS11600 or NQ492_RS09830